# Cardiolipin Biosynthesis CL(i-14:0/i-17:0/i-20:0/a-25:0) (PW477538)

Organism: Homo sapiens
Category: Metabolic

## Summary
Cardiolipin (CL) is an important component of the inner mitochondrial membrane where it constitutes about 20% of the total lipid composition. It is essential for the optimal function of numerous enzymes that are involved in mitochondrial energy metabolism (Wikipedia). Cardiolipin biosynthesis occurs mainly in the mitochondria, but there also exists an alternative synthesis route for CDP-diacylglycerol that takes place in the endoplasmic reticulum. This second route may supplement this pathway. All membrane-localized enzymes are coloured dark green in the image. First, dihydroxyacetone phosphate (or glycerone phosphate) from glycolysis is used by the cytosolic enzyme glycerol-3-phosphate dehydrogenase [NAD(+)] to synthesize sn-glycerol 3-phosphate. Second, the mitochondrial outer membrane enzyme glycerol-3-phosphate acyltransferase esterifies an acyl-group to the sn-1 position of sn-glycerol 3-phosphate to form 1-acyl-sn-glycerol 3-phosphate (lysophosphatidic acid or LPA). Third, the enzyme 1-acyl-sn-glycerol-3-phosphate acyltransferase converts LPA into phosphatidic acid (PA or 1,2-diacyl-sn-glycerol 3-phosphate) by esterifying an acyl-group to the sn-2 position of the glycerol backbone. PA is then transferred to the inner mitochondrial membrane to continue cardiolipin synthesis. Fourth, magnesium-dependent phosphatidate cytidylyltransferase catalyzes the conversion of PA into CDP-diacylglycerol. Fifth, CDP-diacylglycerol--glycerol-3-phosphate 3-phosphatidyltransferase synthesizes phosphatidylglycerophosphate (PGP). Sixth, phosphatidylglycerophosphatase and protein-tyrosine phosphatase dephosphorylates PGP to form phosphatidylglycerol (PG). Last, cardiolipin synthase catalyzes the synthesis of cardiolipin by transferring a phosphatidyl group from a second CDP-diacylglycerol to PG. It requires a divalent metal cation cofactor.

## Reactions among these elements
1. Dihydroxyacetone phosphate + NADH => Glycerol 3-phosphate + NAD; catalysed by Glycerol-3-phosphate dehydrogenase [NAD(+)], cytoplasmic (GPD1)
2. Isotetradecanoyl-CoA + Glycerol 3-phosphate => Coenzyme A + LysoPA(i-14:0/0:0); catalysed by Glycerol-3-phosphate acyltransferase (GPAM)
3. LysoPA(i-14:0/0:0) + Isoheptadecanoyl-CoA => PA(i-14:0/i-17:0) + Coenzyme A; catalysed by 1-Acyl-sn-glycerol-3-phosphate acyltransferase epsilon (AGPAT5)
4. Cytidine triphosphate + PA(i-14:0/i-17:0) => Pyrophosphate + CDP-DG(i-14:0/i-17:0); catalysed by Phosphatidate cytidylyltransferase 2 (CDS2)
5. CDP-DG(i-14:0/i-17:0) + Glycerol 3-phosphate => PGP(i-14:0/i-17:0) + Cytidine monophosphate; catalysed by CDP-diacylglycerol--glycerol-3-phosphate 3-phosphatidyltransferase, mitochondrial (PGS1)

## Proteins
Glycerol-3-phosphate dehydrogenase [NAD(+)], cytoplasmic (GPD1, P21695); 1-Acyl-sn-glycerol-3-phosphate acyltransferase epsilon (AGPAT5, Q9NUQ2); Phosphatidate cytidylyltransferase 2 (CDS2, O95674); CDP-diacylglycerol--glycerol-3-phosphate 3-phosphatidyltransferase, mitochondrial (PGS1, Q32NB8); Phosphatidylglycerophosphatase and protein-tyrosine phosphatase 1 (PTPMT1, Q8WUK0); Cardiolipin synthase (CRLS1, Q9UJA2); Glycerol-3-phosphate acyltransferase

## Genes in the diagram
GPAM

## Metabolites
CDP-DG(i-14:0/i-17:0); CDP-DG(i-20:0/a-25:0); Coenzyme A; Cytidine monophosphate; Cytidine triphosphate; Dihydroxyacetone phosphate; Glycerol 3-phosphate; Hydrogen Ion; Isoheptadecanoyl-CoA; Isotetradecanoyl-CoA; LysoPA(i-14:0/0:0); NAD; NADH; PA(i-14:0/i-17:0); PG(16:0/16:0); PGP(i-14:0/i-17:0); Phosphate; Pyrophosphate; Water

## References
PMID 16678169, PMID 21173190, PMID 22409430, PMID 18238778, PMID 16460752